beta-Alanine metabolism in Burkholderia multivorans
Subsystem of 87883.148 (emmamglass/ProbioticsAndWomensHealth), a genome-scale metabolic model of Burkholderia multivorans. It holds 10 reactions and 36 genes.
The model file names no subsystems; reactions are grouped by the subsystem or pathway that their identifiers have in BiGG, VMH, KEGG or MetaCyc, so a group may be only a fragment of its pathway.
Gene identifiers with a prefix, such as bch:Bcen2424_5270, appear to be sequence matches in KEGG and can belong to other species.

1. 3-aminopropanal:NAD+ oxidoreductase (rxn31895_c), EC 1.2.1.-, 1.2.1.19, 1.2.1.3
   3-Aminopropanal + H2O + NAD <=> beta-Alanine + NADH + 2 H+  (cytosol)
   Genes: bch:Bcen2424_5270 or bmul:NP80_3734 or sld:T261_0279 or bmul:NP80_2564 or bmj:BMULJ_01737 or bcai:K788_0005291 or cnc:CNE_BB1p05400 or bxe:Bxe_A0172 or bmul:NP80_5283 or bmul:NP80_5221

2. Beta-Alanine--Pyruvate Aminotransferase (rxn32234_c), EC 2.6.1.18
   L-Alanine + 3-Oxopropanoate <=> Pyruvate + beta-Alanine  (cytosol)
   Genes: bmul:NP80_4324 or bmul:NP80_916

3. 3-Aminopropanoate:2-oxoglutarate aminotransferase (rxn28267_c), EC 2.6.1.19, 2.6.1.55
   2-Oxoglutarate + beta-Alanine <=> L-Glutamate + 3-Oxopropanoate  (cytosol)
   Genes: bmk:DM80_4743

4. 3-Oxopropanoate:NAD+ oxidoreductase (decarboxylating, (rxn23817_c), EC 1.2.1.18, 1.2.1.27
   NAD + CoA + 3-Oxopropanoate <=> NADH + CO2 + Acetyl-CoA  (cytosol)
   Genes: bmul:NP80_4325 or bmul:NP80_4077 or bmul:NP80_1513 or bmu:Bmul_3658

5. 3-Oxopropanoate:NADP+ oxidoreductase (decarboxylating, (rxn37807_c), EC 1.2.1.18
   NADP + CoA + 3-Oxopropanoate <=> NADPH + CO2 + Acetyl-CoA  (cytosol)
   Genes: bmul:NP80_4325 or bmul:NP80_4077 or bmul:NP80_1513 or bmu:Bmul_3658

6. Pantoate:Beta-Alanine Ligase (Amp-Forming) (rxn35352_c), EC 6.3.2.1
   ATP + beta-Alanine + Pantoate => PPi + AMP + 2 H+ + PAN  (cytosol)
   Genes: bmul:NP80_2586

7. 3-Hydroxypropionyl-CoA hydro-lyase (rxn32064_c), EC 4.2.1.116, 4.2.1.17
   3-Hydroxypropanoyl-CoA <=> H2O + Acrylyl-CoA  (cytosol)
   Genes: scy:SCATT_50870 or dex:HWD60_13890 or ngv:CDO52_07320 or bmul:NP80_3029 or bmul:NP80_577 or asoc:CB4_02579

8. Propanoyl-Coa:(Acceptor) 2,3-Oxidoreductase (rxn32155_c), EC 1.3.99.3
   Acrylyl-CoA + FADH2 => FAD + Propionyl-CoA  (cytosol)
   Genes: rpt:Rpal_0885 or bmul:NP80_3474 or boz:DBV39_08730 or bgq:X265_30600 or fre:Franean1_4497 or bmul:NP80_1759 or rby:CEJ39_14080 or bmul:NP80_4241 or bmul:NP80_2279 or hdt:HYPDE_28608

9. Malonyl-CoA Decarboxylase (rxn32740_c), EC 4.1.1.9
   Malonyl-CoA + H+ => CO2 + Acetyl-CoA  (cytosol)
   Genes: sme:SMa0151

10. L-Aspartate 1-Carboxy-Lyase (Beta-Alanine-Forming) (rxn00346_c), EC 4.1.1.11, 4.1.1.15
   L-Aspartate + H+ => beta-Alanine + CO2  (cytosol)
   Genes: bmj:BMULJ_02407

Genes: bch:Bcen2424_5270, bmul:NP80_3734, sld:T261_0279, bmul:NP80_2564, bmj:BMULJ_01737, bcai:K788_0005291, cnc:CNE_BB1p05400, bxe:Bxe_A0172, bmul:NP80_5283, bmul:NP80_5221, rpt:Rpal_0885, bmul:NP80_3474, boz:DBV39_08730, bgq:X265_30600, fre:Franean1_4497, bmul:NP80_1759, rby:CEJ39_14080, bmul:NP80_4241, bmul:NP80_2279, hdt:HYPDE_28608, scy:SCATT_50870, dex:HWD60_13890, ngv:CDO52_07320, bmul:NP80_3029, bmul:NP80_577, asoc:CB4_02579, bmul:NP80_4324, bmul:NP80_916, bmul:NP80_4325, bmul:NP80_4077, bmul:NP80_1513, bmu:Bmul_3658, sme:SMa0151, bmk:DM80_4743, bmul:NP80_2586, bmj:BMULJ_02407